One subsystem of Gut microbiome atlas model msp_0135, a genome-scale metabolic model of [Clostridium] clostridioforme 2 (metagenomic species pangenome msp_0135): 9 reactions.
The model file names no subsystems; reactions are grouped by the subsystem or pathway that their identifiers have in BiGG, VMH, KEGG or MetaCyc, so a group may be only a fragment of its pathway.

1. rxn00735, EC 1.1.1.85
   NADH + CO2 + 2-Oxobutyrate ⇌ NAD + D-erythro-3-Methylmalate  (cytosol)

2. rxn02751
   H2O + Citraconate ⇌ D-erythro-3-Methylmalate  (cytosol)

3. 3-Carboxy-3-hydroxy-4-methylpentanoate 3-methyl-2-oxobutanoate-lyase, EC 2.3.3.13, 4.1.3.12
   H2O + Acetyl-CoA + 3-Methyl-2-oxobutanoate → CoA + H+ + 2-Isopropylmalate  (cytosol)

4. 2-Isopropylmalate hydro-lyase, EC 4.2.1.33
   2-Isopropylmalate ⇌ H2O + 2-Isopropylmaleate  (cytosol)

5. 3-Isopropylmalate hydro-lyase, EC 4.2.1.33
   3-Isopropylmalate ⇌ H2O + 2-Isopropylmaleate  (cytosol)

6. (R)-2-Methylmalate hydro-lyase, EC 4.2.1.35
   D-Citramalate ⇌ H2O + Citraconate  (cytosol)

7. 3-Isopropylmalate:NAD+ oxidoreductase, EC 1.1.1.85
   NAD + 3-Isopropylmalate ⇌ NADH + H+ + 2-isopropyl-3-oxosuccinate  (cytosol)

8. (R)-2,3-Dihydroxy-3-methylpentanoate hydro-lyase, EC 4.2.1.9
   2,3-Dihydroxy-3-methylvalerate → H2O + 3MOP  (cytosol)

9. 2-aceto-2-hydroxybutanoate synthase, EC 4.1.3.18
   Pyruvate + H+ + 2-Oxobutyrate → CO2 + 2-Aceto-2-hydroxybutanoate  (cytosol)

Subsystem: Valine, leucine and isoleucine biosynthesis